Terpenoid backbone biosynthesis in Lactococcus garvieae Lg2
Subsystem of KBase model GCF_000269945.1, a genome-scale metabolic model of Lactococcus garvieae Lg2. It holds 9 reactions and 8 genes.
The model file names no subsystems; reactions are grouped by the subsystem or pathway that their identifiers have in BiGG, VMH, KEGG or MetaCyc, so a group may be only a fragment of its pathway.

reaction | equation | compartment | EC | gene rule | PMID
rxn01501_c0: (R)-Mevalonate:NADP+ oxidoreductase (CoA acylating) | 2 NADPH + 2 H+ + HMG-CoA => 2 NADP + CoA + Mevalonic acid | cytosol | 1.1.1.34 | - | -
rxn01607_c0: ATP:(R)-mevalonate 5-phosphotransferase | ATP + Mevalonic acid <=> ADP + H+ + 5-phosphomevalonate | cytosol | 2.7.1.36 | LCGL_RS11415 | -
rxn02322_c0: ATP:(R)-5-phosphomevalonate phosphotransferase | ATP + H+ + 5-phosphomevalonate <=> ADP + 5-diphosphomevalonate | cytosol | 2.7.4.2 | LCGL_RS11435 | -
rxn00829_c0: ATP:(R)-5-diphosphomevalonate carboxy-lyase (adding ATP; isopentenyl-diphosphate-forming) | ATP + 5-diphosphomevalonate => ADP + Phosphate + CO2 + Isopentenyldiphosphate | cytosol | 4.1.1.33 | LCGL_RS11430 | -
rxn01486_c0: trans,trans-Farnesyl-diphosphate:isopentenyl-diphosphate farnesyltranstransferase | Isopentenyldiphosphate + Farnesyldiphosphate => PPi + H+ + Geranylgeranyl diphosphate | cytosol | 2.5.1.29 | LCGL_RS10530 and LCGL_RS16680 | -
rxn00830_c0: Isopentenyl-diphosphate delta3-delta2-isomerase | Isopentenyldiphosphate <=> DMAPP | cytosol | 5.3.3.2 | LCGL_RS11440 | -
rxn01213_c0: Dimethylallyl-diphosphate:isopentenyl-diphosphate | Isopentenyldiphosphate + DMAPP => PPi + H+ + Geranyldiphosphate | cytosol | 2.5.1.1 | LCGL_RS12980 | -
rxn01466_c0: Geranyl-diphosphate:isopentenyl-diphosphate geranyltrans-transferase | Isopentenyldiphosphate + Geranyldiphosphate => PPi + H+ + Farnesyldiphosphate | cytosol | 2.5.1.10 | LCGL_RS12980 | -
rxn09345_c0: Undecaprenyl diphosphate synthase | 8 Isopentenyldiphosphate + Farnesyldiphosphate <=> 8 PPi + 8 H+ + Bactoprenyl diphosphate | cytosol | 2.5.1.31 | LCGL_RS19310 | -

Genes: LCGL_RS10530, LCGL_RS16680, LCGL_RS11440, LCGL_RS11430, LCGL_RS11415, LCGL_RS12980, LCGL_RS11435, LCGL_RS19310